Peptide metabolism in Enterococcus faecalis B1586
Subsystem of AGORA2 Enterococcus faecalis B1586, a genome-scale metabolic model of Enterococcus faecalis B1586, version 2.01. It holds 18 reactions and 2 genes.

reaction | equation | compartment | EC | gene rule | PMID
ALAASP1c: Hydrolysis of L-alanyl-L-aspartate | L-alanyl-L-aspartate + H2O <=> L-alanine + L-aspartate | cytosol | 3.4.11.23 | S99_RS04230 or S99_RS14080 | -
ALAGLN1c: Hydrolysis of L-alanyl-L-glutamine | L-alanyl-L-glutamine + H2O <=> L-alanine + L-glutamine | cytosol | 3.4.11.23 | S99_RS04230 or S99_RS14080 | -
ALAGLU1c: Hydrolysis of L-alanyl-L-glutamate | L-alanyl-L-glutamate + H2O <=> L-alanine + L-glutamate | cytosol | 3.4.11.23 | S99_RS04230 or S99_RS14080 | -
ALAGLY1c: Hydrolysis of L-alanylglycine | L-alanylglycine + H2O <=> L-alanine + Glycine | cytosol | 3.4.11.23 | S99_RS04230 or S99_RS14080 | -
ALAHIS1c: Hydrolysis of L-alanyl-L-histidine | L-alanyl-L-histidine + H2O <=> L-alanine + L-histidine | cytosol | 3.4.11.23 | S99_RS04230 or S99_RS14080 | -
ALALEU1c: Hydrolysis of L-alanyl-L-leucine | L-alanyl-L-leucine + H2O <=> L-alanine + L-leucine | cytosol | 3.4.11.23 | S99_RS04230 or S99_RS14080 | -
ALATHR1c: Hydrolysis of L-alanyl-L-threonine | L-alanyl-L-threonine + H2O <=> L-alanine + L-threonine | cytosol | 3.4.11.23 | S99_RS04230 or S99_RS14080 | -
METALA1c: Hydrolysis of L-methionyl-L-alanine | H2O + L-methionyl-L-alanine <=> L-alanine + L-methionine | cytosol | 3.4.11.23 | S99_RS04230 or S99_RS14080 | -
GLYMET1c: Hydrolysis of Glycyl-L-methionine | Glycyl-L-methionine + H2O <=> Glycine + L-methionine | cytosol | 3.4.11.23 | S99_RS04230 or S99_RS14080 | -
GLYASN1c: Hydrolysis of Glycyl-L-asparagine | Glycyl-L-asparagine + H2O <=> L-asparagine + Glycine | cytosol | 3.4.11.23 | S99_RS04230 or S99_RS14080 | -
GLYASP1c: Hydrolysis of Glycyl-L-aspartate | Glycyl-L-aspartate + H2O <=> L-aspartate + Glycine | cytosol | 3.4.11.23 | S99_RS04230 or S99_RS14080 | -
GLYGLN1c: Hydrolysis of Glycyl-L-glutamine | Glycyl-L-glutamine + H2O <=> L-glutamine + Glycine | cytosol | 3.4.11.23 | S99_RS04230 or S99_RS14080 | -
GLYGLU1c: Hydrolysis of Glycyl-L-glutamate | Glycyl-L-glutamate + H2O <=> L-glutamate + Glycine | cytosol | 3.4.11.23 | S99_RS04230 or S99_RS14080 | -
GLYLEUHYDROc: Hydrolysis of Glycylleucine | Glycylleucine + H2O <=> Glycine + L-leucine | cytosol | 3.4.11.2 | S99_RS04230 or S99_RS14080 | -
GLYPHEHYc: Hydrolysis of Glycylphenylalanine | Glycylphenylalanine + H2O <=> Glycine + L-phenylalanine | cytosol | 3.4.11.2 | S99_RS04230 or S99_RS14080 | -
GLYPROPRO1c: Hydrolysis of Prolylglycine | Glycylproline + H2O <=> Glycine + L-proline | cytosol | 3.4.13.18 | S99_RS04230 or S99_RS14080 | -
GLYTYR1c: Hydrolysis of Glycyl-L-tyrosine | Glycyl-L-tyrosine + H2O <=> Glycine + L-tyrosine | cytosol | 3.4.11.23 | S99_RS04230 or S99_RS14080 | -
AMPTASEGC: Gly-Cys aminopeptidase | Gly-Cys + H2O => L-cysteine + Glycine | cytosol | - | S99_RS04230 or S99_RS14080 | -

Genes: S99_RS04230, S99_RS14080